Cardiolipin Biosynthesis CL(a-15:0/18:2(9Z,11Z)/18:2(9Z,11Z)/22:0) (SMP0241959)

Organism: Homo sapiens
Category: Metabolite Pathway / Metabolic

Description
Cardiolipin (CL) is an important component of the inner mitochondrial membrane where it constitutes about 20% of the total lipid composition. It is essential for the optimal function of numerous enzymes that are involved in mitochondrial energy metabolism (Wikipedia). Cardiolipin biosynthesis occurs mainly in the mitochondria, but there also exists an alternative synthesis route for CDP-diacylglycerol that takes place in the endoplasmic reticulum. This second route may supplement this pathway. All membrane-localized enzymes are coloured dark green in the image. First, dihydroxyacetone phosphate (or glycerone phosphate) from glycolysis is used by the cytosolic enzyme glycerol-3-phosphate dehydrogenase [NAD(+)] to synthesize sn-glycerol 3-phosphate. Second, the mitochondrial outer membrane enzyme glycerol-3-phosphate acyltransferase esterifies an acyl-group to the sn-1 position of sn-glycerol 3-phosphate to form 1-acyl-sn-glycerol 3-phosphate (lysophosphatidic acid or LPA). Third, the enzyme 1-acyl-sn-glycerol-3-phosphate acyltransferase converts LPA into phosphatidic acid (PA or 1,2-diacyl-sn-glycerol 3-phosphate) by esterifying an acyl-group to the sn-2 position of the glycerol backbone. PA is then transferred to the inner mitochondrial membrane to continue cardiolipin synthesis. Fourth, magnesium-dependent phosphatidate cytidylyltransferase catalyzes the conversion of PA into CDP-diacylglycerol. Fifth, CDP-diacylglycerol--glycerol-3-phosphate 3-phosphatidyltransferase synthesizes phosphatidylglycerophosphate (PGP). Sixth, phosphatidylglycerophosphatase and protein-tyrosine phosphatase dephosphorylates PGP to form phosphatidylglycerol (PG). Last, cardiolipin synthase catalyzes the synthesis of cardiolipin by transferring a phosphatidyl group from a second CDP-diacylglycerol to PG. It requires a divalent metal cation cofactor.

Reactions among these elements
1. Dihydroxyacetone phosphate + NADH => Glycerol 3-phosphate + NAD; enzyme: Glycerol-3-phosphate dehydrogenase [NAD(+)], cytoplasmic (GPD1)

Proteins
Glycerol-3-phosphate dehydrogenase [NAD(+)], cytoplasmic (GPD1, P21695); 1-Acyl-sn-glycerol-3-phosphate acyltransferase epsilon (AGPAT5, Q9NUQ2); Phosphatidate cytidylyltransferase 2 (CDS2, O95674); CDP-diacylglycerol--glycerol-3-phosphate 3-phosphatidyltransferase, mitochondrial (PGS1, Q32NB8); Phosphatidylglycerophosphatase and protein-tyrosine phosphatase 1 (PTPMT1, Q8WUK0); Cardiolipin synthase (CRLS1, Q9UJA2); Glycerol-3-phosphate acyltransferase

Genes in the diagram
GPAM

Metabolites
(9Z,11Z)-Octadecadienoyl-CoA; Anteisopentadecanoyl-CoA; CDP-DG(a-15:0/18:2(9Z,11Z)); Coenzyme A; Cytidine monophosphate; Cytidine triphosphate; Dihydroxyacetone phosphate; Glycerol 3-phosphate; Hydrogen Ion; NAD; NADH; PG(16:0/16:0); Phosphate; Pyrophosphate; Water

References
PMID 16678169, PMID 21173190, PMID 22409430, PMID 18238778, PMID 16460752, PMID 24549054, PMID 7772607, PMID 14702039, PMID 17974005